One subsystem of Lactobacillus paracasei strain IIA (Tjmoutinho/Lactobacillus), a genome-scale metabolic model of Lacticaseibacillus paracasei: 3 reactions and 4 genes.
The model file names no subsystems; reactions are grouped by the subsystem or pathway that their identifiers have in BiGG, VMH, KEGG or MetaCyc, so a group may be only a fragment of its pathway.

1. ATP:acetate phosphotransferase, EC 2.7.2.1, 2.7.2.15
   ATP + Acetate <=> ADP + Acetylphosphate  (cytosol)
   Genes: 1597__SBML_DOToSBML_DOT__peg_._1763 or 1597__SBML_DOToSBML_DOT__peg_._2736

2. acetyl-CoA:phosphate acetyltransferase, EC 2.3.1.8
   Phosphate + Acetyl-CoA <=> CoA + Acetylphosphate  (cytosol)
   Genes: 1597__SBML_DOToSBML_DOT__peg_._851

3. L-arginine:taurine amidinotransferase, EC 2.1.4.1
   L-Arginine + Taurine <=> Ornithine + Taurocyamine  (cytosol)
   Genes: 1597__SBML_DOToSBML_DOT__peg_._2168

Subsystem: Taurine and hypotaurine metabolism